Cardiolipin Biosynthesis CL(18:0/18:1(9Z)/18:1(11Z)/22:5(4Z,7Z,10Z,13Z,16Z)) (SMP0078367, PW079383)

Organism: Bos taurus
Category: Metabolic

Summary:
Cardiolipin (CL) is an important component of the inner mitochondrial membrane where it constitutes about 20% of the total lipid composition. It is essential for the optimal function of numerous enzymes that are involved in mitochondrial energy metabolism. (Wikipedia) Cardiolipin biosynthesis occurs mainly in the mitochondria, but there also exists an alternative synthesis route for CDP-diacylglycerol that takes place in the endoplasmic reticulum. This second route may supplement this pathway. All membrane-localized enzymes are coloured dark green in the image. First, dihydroxyacetone phosphate (or glycerone phosphate) from glycolysis is used by the cytosolic enzyme glycerol-3-phosphate dehydrogenase [NAD(+)] to synthesize sn-glycerol 3-phosphate. Second, the mitochondrial outer membrane enzyme glycerol-3-phosphate acyltransferase esterifies an acyl-group to the sn-1 position of sn-glycerol 3-phosphate to form 1-acyl-sn-glycerol 3-phosphate (lysophosphatidic acid or LPA). Third, the enzyme 1-acyl-sn-glycerol-3-phosphate acyltransferase converts LPA into phosphatidic acid (PA or 1,2-diacyl-sn-glycerol 3-phosphate) by esterifying an acyl-group to the sn-2 position of the glycerol backbone. PA is then transferred to the inner mitochondrial membrane to continue cardiolipin synthesis. Fourth, magnesium-dependent phosphatidate cytidylyltransferase catalyzes the conversion of PA into CDP-diacylglycerol. Fifth, CDP-diacylglycerol--glycerol-3-phosphate 3-phosphatidyltransferase synthesizes phosphatidylglycerophosphate (PGP). Sixth, phosphatidylglycerophosphatase and protein-tyrosine phosphatase dephosphorylates PGP to form phosphatidylglycerol (PG). Last, cardiolipin synthase catalyzes the synthesis of cardiolipin by transferring a phosphatidyl group from a second CDP-diacylglycerol to PG. It requires a divalent metal cation cofactor.

Reactions:
1. NADH + Dihydroxyacetone phosphate + Hydrogen Ion => NAD + Glycerol 3-phosphate; catalyst: Glycerol-3-phosphate dehydrogenase [NAD(+)], cytoplasmic (GPD1)
2. Stearoyl-CoA + Glycerol 3-phosphate => Coenzyme A + LPA(18:0/0:0); catalyst: Dihydroxyacetone phosphate acyltransferase (GNPAT)
3. LPA(18:0/0:0) + Oleoyl-CoA => Coenzyme A + PA(18:0/18:1(9Z)); catalyst: 1-acyl-sn-glycerol-3-phosphate acyltransferase delta (AGPAT4)
4. Transport: PA(18:0/18:1(9Z)) [Mitochondrial Outer Membrane] => PA(18:0/18:1(9Z)) [Mitochondrial Inner Membrane]
5. Cytidine triphosphate + PA(18:0/18:1(9Z)) => CDP-DG(18:0/18:1(9Z)) + Pyrophosphate; catalyst: Phosphatidate cytidylyltransferase 2 (CDS2); EC 2.7.7.41
6. CDP-DG(18:0/18:1(9Z)) + Glycerol 3-phosphate => Cytidine monophosphate + PGP(18:0/18:1(9Z)); catalyst: CDP-diacylglycerol--glycerol-3-phosphate 3-phosphatidyltransferase, mitochondrial (PGS1); EC 2.7.8.5
7. Water + PGP(18:0/18:1(9Z)) => PG(18:0/18:1(9Z)) + Phosphate; catalyst: Protein tyrosine phosphatase, mitochondrial 1 (PTPMT1)
8. PG(18:0/18:1(9Z)) + CDP-DG(18:1(11Z)/22:5(4Z,7Z,10Z,13Z,16Z)) => Cytidine monophosphate + CL(18:0/18:1(9Z)/18:1(11Z)/22:5(4Z,7Z,10Z,13Z,16Z)); catalyst: CRLS1 protein (CRLS1)

Linked pathways:
Glycolysis via Dihydroxyacetone phosphate

Proteins:
Glycerol-3-phosphate dehydrogenase [NAD(+)], cytoplasmic (GPD1, Q5EA88); Phosphatidate cytidylyltransferase 2 (CDS2, A0JNC1); Dihydroxyacetone phosphate acyltransferase (GNPAT, A4IF87); CDP-diacylglycerol--glycerol-3-phosphate 3-phosphatidyltransferase, mitochondrial (PGS1, Q2KJ28); CRLS1 protein (CRLS1, A5PJS7); Protein tyrosine phosphatase, mitochondrial 1 (PTPMT1, Q2NKZ7); 1-acyl-sn-glycerol-3-phosphate acyltransferase delta (AGPAT4, Q5E9R2)

Metabolites:
CDP-DG(18:0/18:1(9Z)); CDP-DG(18:1(11Z)/22:5(4Z,7Z,10Z,13Z,16Z)); CL(18:0/18:1(9Z)/18:1(11Z)/22:5(4Z,7Z,10Z,13Z,16Z)); Coenzyme A; Cytidine monophosphate; Cytidine triphosphate; Dihydroxyacetone phosphate; Glycerol 3-phosphate; Hydrogen Ion; LPA(18:0/0:0); NAD; NADH; Oleoyl-CoA; PA(18:0/18:1(9Z)); PG(18:0/18:1(9Z)); PGP(18:0/18:1(9Z)); Phosphate; Pyrophosphate; Stearoyl-CoA; Water